Cardiolipin Biosynthesis CL(14:0/14:0/20:4(5Z,8Z,11Z,14Z)/20:4(5Z,8Z,11Z,14Z)) (SMP0082788, PW083806)

Organism: Caenorhabditis elegans
Category: Metabolic

Description
Cardiolipin (CL) is an important component of the inner mitochondrial membrane where it constitutes about 20% of the total lipid composition. It is essential for the optimal function of numerous enzymes that are involved in mitochondrial energy metabolism (Wikipedia). Cardiolipin biosynthesis occurs mainly in the mitochondria, but there also exists an alternative synthesis route for CDP-diacylglycerol that takes place in the endoplasmic reticulum. This second route may supplement this pathway. All membrane-localized enzymes are coloured dark green in the image. First, dihydroxyacetone phosphate (or glycerone phosphate) from glycolysis is used by the cytosolic enzyme glycerol-3-phosphate dehydrogenase [NAD(+)] to synthesize sn-glycerol 3-phosphate. Second, the mitochondrial outer membrane enzyme glycerol-3-phosphate acyltransferase esterifies an acyl-group to the sn-1 position of sn-glycerol 3-phosphate to form 1-acyl-sn-glycerol 3-phosphate (lysophosphatidic acid or LPA). Third, the enzyme 1-acyl-sn-glycerol-3-phosphate acyltransferase converts LPA into phosphatidic acid (PA or 1,2-diacyl-sn-glycerol 3-phosphate) by esterifying an acyl-group to the sn-2 position of the glycerol backbone. PA is then transferred to the inner mitochondrial membrane to continue cardiolipin synthesis. Fourth, magnesium-dependent phosphatidate cytidylyltransferase catalyzes the conversion of PA into CDP-diacylglycerol. Fifth, CDP-diacylglycerol--glycerol-3-phosphate 3-phosphatidyltransferase synthesizes phosphatidylglycerophosphate (PGP). Sixth, phosphatidylglycerophosphatase and protein-tyrosine phosphatase dephosphorylates PGP to form phosphatidylglycerol (PG). Last, cardiolipin synthase catalyzes the synthesis of cardiolipin by transferring a phosphatidyl group from a second CDP-diacylglycerol to PG.

Steps
1. NADH + Dihydroxyacetone phosphate + Hydrogen Ion => NAD + Glycerol 3-phosphate; catalysed by Glycerol-3-phosphate dehydrogenase [NAD(+)], cytoplasmic (gpdh-2)
2. Tetradecanoyl-CoA + Glycerol 3-phosphate => Coenzyme A + LPA(14:0/0:0); catalysed by Probable glycerol-3-phosphate acyltransferase, mitochondrial (acl-6)
3. LPA(14:0/0:0) + Tetradecanoyl-CoA => Coenzyme A + PA(14:0/14:0); catalysed by Putative 1-acyl-sn-glycerol-3-phosphate acyltransferase acl-1 (acl-1)
4. Transport: PA(14:0/14:0) [Mitochondrial Outer Membrane] => PA(14:0/14:0) [Mitochondrial Inner Membrane]
5. PA(14:0/14:0) + Cytidine triphosphate => CDP-DG(14:0/14:0) + Pyrophosphate; catalysed by Phosphatidate cytidylyltransferase (cdgs-1); EC 2.7.7.41
6. CDP-DG(14:0/14:0) + Glycerol 3-phosphate => Cytidine monophosphate + PGP(14:0/14:0); catalysed by CDP-diacylglycerol--glycerol-3-phosphate 3-phosphatidyltransferase (pgs-1); EC 2.7.8.5
7. Water + PGP(14:0/14:0) => PG(14:0/14:0) + Phosphate; catalysed by Uncharacterized protein (F13D11.3)
8. PG(14:0/14:0) + CDP-DG(20:4(5Z,8Z,11Z,14Z)/20:4(5Z,8Z,11Z,14Z)) => Cytidine monophosphate + CL(14:0/14:0/20:4(5Z,8Z,11Z,14Z)/20:4(5Z,8Z,11Z,14Z)); catalysed by Probable cardiolipin synthase (CMP-forming) (crls-1)

Linked pathways
Glycolysis via Dihydroxyacetone phosphate

Proteins
Probable glycerol-3-phosphate dehydrogenase 2 (gpdh-2, P34517); Probable cardiolipin synthase (CMP-forming) (crls-1, O01916); Uncharacterized protein (F13D11.3, Q19388); CDP-diacylglycerol--glycerol-3-phosphate 3-phosphatidyltransferase (pgs-1, Q9BL79); Phosphatidate cytidylyltransferase (cdgs-1, P53439); Putative 1-acyl-sn-glycerol-3-phosphate acyltransferase acl-1 (acl-1, Q93841); Probable glycerol-3-phosphate acyltransferase, mitochondrial (acl-6, Q22949)

Metabolites
CDP-DG(14:0/14:0); CDP-DG(20:4(5Z,8Z,11Z,14Z)/20:4(5Z,8Z,11Z,14Z)); CL(14:0/14:0/20:4(5Z,8Z,11Z,14Z)/20:4(5Z,8Z,11Z,14Z)); Coenzyme A; Cytidine monophosphate; Cytidine triphosphate; Dihydroxyacetone phosphate; Glycerol 3-phosphate; Hydrogen Ion; LPA(14:0/0:0); NAD; NADH; PA(14:0/14:0); PG(14:0/14:0); PGP(14:0/14:0); Phosphate; Pyrophosphate; Tetradecanoyl-CoA; Water